Riboflavin metabolism in Riemerella anatipestifer (strain RA-GD)
Subsystem of Path2Models BMID000000142566, a genome-scale metabolic model of Riemerella anatipestifer (strain RA-GD). It holds 9 reactions and 5 genes.
The model assigns no subsystems; reactions are grouped by the KEGG pathway of their KEGG reaction, so a group may be only a fragment of its pathway. Arrows are two-way because the pipeline did not curate directions.

1. ATP:FMN adenylyltransferase (MNXR55426_i), EC 2.7.7.2
   H(+) + ATP + flavin mononucleotide <=> diphosphate(3-) + FAD  (intracellular)
   Genes: RIA_0479
   KEGG R00161

2. GTP 7,8-8,9-dihydrolase (diphosphate-forming) (MNXR2835_i), EC 3.5.4.25
   3 H2O + GTP <=> 2 H(+) + diphosphate(3-) + formate + 2,5-diamino-4-hydroxy-6-(5-phosphonatoribosylamino)pyrimidine(3-)  (intracellular)
   Genes: RIA_0622
   KEGG R00425

3. 2,5-Diamino-6-hydroxy-4-(5-phosphoribosylamino)-pyrimidine 2-aminohydrolase (MNXR1583_i), EC 3.5.4.26
   H(+) + H2O + 2,5-diamino-4-hydroxy-6-(5-phosphonatoribosylamino)pyrimidine(3-) <=> NH4(+) + 5-amino-6-(5-phospho-D-ribosylamino)uracil  (intracellular)
   Genes: RIA_0525
   KEGG R03459

4. 5-amino-6-(5-phosphoribitylamino)uracil:NADP+ 1'-oxidoreductase (MNXR745_i), EC 1.1.1.193
   H(+) + 5-amino-6-(5-phospho-D-ribosylamino)uracil + NADPH <=> 5-amino-6-(5-phospho-D-ribitylamino)uracil + NADP(+)  (intracellular)
   Genes: RIA_0525
   KEGG R03458

5. D-ribulose 5-phosphate formate-lyase (L-3,4-dihydroxybutan-2-one 4-phosphate-forming) (MNXR55201_i), EC 4.1.99.12
   H(+) + 1-deoxy-L-glycero-tetrulose 4-phosphate + formate <=> D-ribulose 5-phosphate(2-)  (intracellular)
   Genes: RIA_0622
   KEGG R07281

6. ATP:riboflavin 5'-phosphotransferase (MNXR55877_i), EC 2.7.1.26
   H(+) + flavin mononucleotide + ADP <=> riboflavin + ATP  (intracellular)
   Genes: RIA_0479
   KEGG R00549

7. 6,7-Dimethyl-8-(1-D-ribityl)lumazine:6,7-dimethyl-8-(1-D-ribityl)lumazine 2,3-butanediyltransferase (MNXR4584_i), EC 2.5.1.9
   H(+) + riboflavin + 5-amino-6-(D-ribitylamino)uracil <=> H(+) + 2 6,7-dimethyl-8-(1-D-ribityl)lumazine  (intracellular)
   Genes: RIA_1231
   KEGG R00066

8. 5-amino-6-(D-ribitylamino)uracil butanedionetransferase (MNXR55878_i), EC 2.5.1.78, 2.5.1.9
   H(+) + 6,7-dimethyl-8-(1-D-ribityl)lumazine + 2 H2O + phosphate <=> H(+) + 1-deoxy-L-glycero-tetrulose 4-phosphate + 5-amino-6-(D-ribitylamino)uracil  (intracellular)
   Genes: RIA_1022
   KEGG R04457

9. CTP:riboflavin 5'-phosphotransferase (MNXR57281_i), EC 2.7.1.161
   H(+) + CDP + flavin mononucleotide <=> riboflavin + CTP(3-)  (intracellular)
   Genes: RIA_0479
   KEGG R08574